A KEGG organism pathway
Organism: Streptomyces sp. N50 (Prokaryotes > Bacteria > Actinomycetota > Streptomyces)
The steps and any description are KEGG's general ones. This genome's genes are matched to them by orthology.
Only part of this genome's gene assignments is listed here.

## Genes
dnaK (R2B38_21545): molecular chaperone DnaK [K04043]
dnaK (R2B38_34970): molecular chaperone DnaK [K04043]
groL (R2B38_17515): chaperonin GroEL [K04077; EC 5.6.1.7]
groL (R2B38_25195): chaperonin GroEL [K04077; EC 5.6.1.7]

The pathway described above: Integrated stress response (ISR) signaling pathway - Streptomyces sp. N50
KEGG pathway strk04156
Class: Cellular Processes > Cell growth and death
